# Glycerolipid metabolism - Sedimentibacter sp. MB35-C1
KEGG pathway sedm00561
Organism: Sedimentibacter sp. MB35-C1 (Prokaryotes > Bacteria > other Bacillota > Sedimentibacter)
Projected from a reference pathway through KEGG orthologs, so not all of it need apply to this organism.
Only part of this genome's gene assignments is listed here.
Class: Metabolism > Lipid metabolism

Reactions
Glycerol => sn-Glycerol 3-phosphate. ATP + Glycerol <=> ADP + sn-Glycerol 3-phosphate (R00847, EC 2.7.1.30). Catalysed by glycerol kinase: glpK (RBQ61_06295).
Acyl phosphate + sn-Glycerol 3-phosphate => 1-Acyl-sn-glycerol 3-phosphate. Acyl phosphate + sn-Glycerol 3-phosphate <=> 1-Acyl-sn-glycerol 3-phosphate + Orthophosphate (R12241, EC 2.3.1.275). Catalysed by acyl phosphate:glycerol-3-phosphate acyltransferase: plsY (RBQ61_09790).
Acyl-[acyl-carrier protein] => Acyl phosphate. Acyl-[acyl-carrier protein] + Orthophosphate <=> Acyl phosphate + Acyl-carrier protein (R12240, EC 2.3.1.274). Catalysed by phosphate acyltransferase: plsX (RBQ61_11770).
